One subsystem of L_pla_gurobi (Anna-cell/mimeco), a genome-scale metabolic model of an organism or community that the file does not name: 18 reactions and 15 genes.
The model file names no subsystems; reactions are grouped by the subsystem or pathway that their identifiers have in BiGG, VMH, KEGG or MetaCyc, so a group may be only a fragment of its pathway.

1. Tetrahydrodipicolinate acetyltransferase, EC 2.3.1.-, 2.3.1.89
   Acetyl-CoA + H2O + 2,3,4,5-Tetrahydrodipicolinate <-> N Acetyl L 2 amino 6 oxopimelate + Coenzyme A  (cytosol)
   Genes: WP_022638410.1

2. Acetyl L L diaminopimelate aminotransferase
   N Acetyl L 2 amino 6 oxopimelate + L-Glutamate -> N6 Acetyl LL 2 6 diaminopimelate + 2-Oxoglutarate  (cytosol)
   Genes: WP_003642620.1

3. N6 acetyl LL 2 6 diaminoheptanedioate amidohydrolase
   N6 Acetyl LL 2 6 diaminopimelate + H2O <-> LL-2,6-Diaminoheptanedioate + Acetate  (cytosol)

4. Histidinol phosphate transaminase, EC 2.6.1.9
   L-Glutamate + 3-(Imidazol-4-yl)-2-oxopropyl phosphate <-> 2-Oxoglutarate + L-Histidinol phosphate  (cytosol)
   Genes: WP_013355773.1

5. 3 hydroxyisobutyryl CoA hydrolase, EC 3.1.2.4
   H2O + S 3 Hydroxyisobutyryl CoA C25H38N7O18P3S -> 3-Hydroxy-2-methylpropanoate + Coenzyme A + 2 H+  (cytosol)

6. 3 hydroxyisobutyrate dehydrogenase
   3-Hydroxy-2-methylpropanoate + Nicotinamide adenine dinucleotide -> 2-Methyl-3-oxopropanoate + H+ + Nicotinamide adenine dinucleotide - reduced  (cytosol)
   Genes: WP_003642723.1

7. Imidazole glycerol 3 phosphate synthase, EC 2.4.2.-, 4.1.3.-
   L-Glutamine + 5-[(5-phospho-1-deoxyribulos-1-ylamino)methylideneamino]-1-(5-phosphoribosyl)imidazole-4-carboxamide -> 5-Amino-1-(5-Phospho-D-ribosyl)imidazole-4-carboxamide + D-erythro-1-(Imidazol-4-yl)glycerol 3-phosphate + L-Glutamate + H+  (cytosol)
   Genes: WP_003646590.1 or (WP_003642715.1 and WP_003646590.1)

8. Ornithine transacetylase, EC 2.3.1.35
   N2-Acetyl-L-ornithine + L-Glutamate <-> N-Acetyl-L-glutamate + L Ornithine  (cytosol)
   Genes: WP_022638509.1

9. Ornithine carbamoyltransferase, EC 2.1.3.3
   Carbamoyl phosphate + L Ornithine <-> L-Citrulline + H+ + Phosphate  (cytosol)
   Genes: WP_013355203.1

10. Imidazolonepropionase, EC 3.5.2.7
   4-Imidazolone-5-propanoate + H2O -> N-Formimidoyl-L-glutamate  (cytosol)
   Genes: WP_011102291.1

11. L methionine R oxide reductase  trdrd
   L methionine R oxide + Reduced thioredoxin -> H2O + L-Methionine + Oxidized thioredoxin  (cytosol)

12. L methionine S oxide reductase  H2O2
   Hydrogen peroxide + L-Methionine -> H2O + L Methionine S oxide  (cytosol)
   Genes: WP_003640552.1

13. L methionine S oxide reductase  trdrd, EC 1.8.4.13, 1.8.4.14
   L Methionine S oxide + Reduced thioredoxin -> H2O + L-Methionine + Oxidized thioredoxin  (cytosol)
   Genes: WP_003640552.1 or WP_003644417.1

14. Phosphoribosyl AMP cyclohydrolase, EC 3.5.4.19
   H2O + 1-(5-Phosphoribosyl)-AMP -> 1-(5-Phosphoribosyl)-5-[(5-phosphoribosylamino)methylideneamino]imidazole-4-carboxamide  (cytosol)
   Genes: WP_003644681.1

15. Sulfinoalanine decarboxylase, EC 4.1.1.15, 4.1.1.29
   L-Cysteate + H+ -> CO2 + Taurine  (cytosol)

16. O succinylhomoserine lyase  methanethiol, EC 4.2.99.9
   Methanethiol + O-Succinyl-L-homoserine -> H+ + L-Methionine + Succinate  (cytosol)
   Genes: WP_013355804.1

17. Tryptophanase  L cysteine, EC 4.4.1.1, 4.4.1.28, 4.4.1.8
   L-Cysteine + H2O -> Hydrogen sulfide + Ammonium + Pyruvate  (cytosol)
   Genes: WP_003643702.1

18. 2 keto 4 methylthiobutyrate transamination
   2-keto-4-methylthiobutyrate + L-Aspartate -> L-Methionine + Oxaloacetate  (cytosol)
   Genes: WP_013355168.1

Genes: WP_022638410.1, WP_003642620.1, WP_003642723.1, WP_013355773.1, WP_003646590.1, WP_003642715.1, WP_011102291.1, WP_003640552.1, WP_003644417.1, WP_013355203.1, WP_022638509.1, WP_003644681.1, WP_013355804.1, WP_003643702.1, WP_013355168.1

Subsystem: Amino acids and related molecules